Glutathione metabolism in an organism or community that the file does not name
Subsystem of NbombycisCQ1 (maureencarey/paradigm), a genome-scale metabolic model of an organism or community that the file does not name. It holds 3 reactions and 2 genes.
The model file names no subsystems; reactions are grouped by the subsystem or pathway that their identifiers have in BiGG, VMH, KEGG or MetaCyc, so a group may be only a fragment of its pathway.

- 2 Reduced glutathione + Hydrogen peroxide => Oxidized glutathione + 2 H2O in the cytosol. Glutathione peridoxase (EC 1.11.1.9), encoded by (NBO_1254g0002-t26_1-p1 and NBO_1254g0002-t26_1-p1) or (NBO_4g0063-t26_1-p1 and NBO_4g0063-t26_1-p1) or NBO_1254g0002-t26_1-p1.
- 2 Reduced glutathione + Hydrogen peroxide => Oxidized glutathione + 2 H2O in the extracellular space. Glutathione peroxidase (EC 1.11.1.9), no gene assigned.
- Reduced glutathione + H2O => Cys Gly + L-Glutamate in the cytosol. Glutathione hydralase (periplasmic) (EC 3.4.19.13), no gene assigned.

Genes: NBO_1254g0002-t26_1-p1, NBO_4g0063-t26_1-p1